Pathway: Cationic antimicrobial peptide (CAMP) resistance - Cupriavidus necator H16
KEGG pathway reh01503
Organism: Cupriavidus necator H16 (Prokaryotes > Bacteria > Betaproteobacteria > Cupriavidus)
Derived from the reference map by orthology, which does not show that the pathway is active here.
Class: Human Diseases > Drug resistance: antimicrobial

Cationic antimicrobial peptides (CAMPs) play an important role in host defense against microbial infection and are key components of the innate immune response. These are found among all classes of life ranging from prokaryotes to humans. In addition to the natural peptides, thousands of synthetic variants have been produced. CAMPs weaken the integrity of the bacterial inner and outer membranes and subsequently kill bacterial cells. On the other hand, bacteria have developed a number of mechanisms against CAMPs. These resistance mechanisms include decreased affinity to CAMPs by substitution of anionic cell surface constituents with cationic molecules; biosynthesis and crosslinking of cell envelope components; external trapping mechanisms that bind or neutralize the CAMPs by direct secretion of proteins, or the release of CAMPs binding molecules from the host cell surface; membrane efflux pumps; and production of peptidases.

Interactions and regulation (reference wiring, genes placed by orthology)
* Key: -> activation, -| inhibition, => induced expression, =| repressed expression, --- binding, -+- dissociation, ..> indirect effect, -/- lost interaction, ... state change.
* h16_B2093 -> h16_B2094
* h16_B2094 => amiC; h16_A2560/h16_B0159; h16_A0161; ppiA
* acrA5/acrA6/h16_A3729 --- acrB5/acrB6/acrB7b
* the complex of acrA5/acrA6/h16_A3729 + acrB5/acrB6/acrB7b --- acrC5/rtxM
* lpxA -> KDO2-lipid A

Genes
* lpxA (H16_A2043): Acyl-ACP-UDP-N-acetylglucosamine O-acyltransferase [K00677; EC 2.3.1.129]
* amiC (H16_A0597): N-Acetylmuramoyl-L-alanine amidase [K01448; EC 3.5.1.28]
* acrA5 (H16_A2875): membrane fusion protein, multidrug efflux system [K03585]
* acrA6 (H16_A3357): membrane fusion protein, multidrug efflux system [K03585]
* h16_A3729 (H16_A3729): membrane fusion protein, multidrug efflux system [K03585]
* h16_A0161 (H16_A0161): Thiol:disulfide interchange protein DsbA [K03673; EC 1.8.4.15]
* ppiA (H16_A1219): Peptidyl-prolyl cis-trans isomerase,cyclophilinfamily [K03767; EC 5.2.1.8]
* h16_A2560 (H16_A2560): Trypsin-like serine protease, typically periplasmic, contains C-terminal PDZ domain [K04771; EC 3.4.21.107]
* h16_B0159 (H16_B0159): Trypsin-like serine protease, contains C-terminal PDZ domain [K04771; EC 3.4.21.107]
* h16_B2093 (H16_B2093): signal transduction histidine kinase [K07640; EC 2.7.13.3]
* h16_B2094 (H16_B2094): two-component system, OmpR family, response regulator CpxR [K07662]
* h16_B1640 (H16_B1640): glycosyltransferase involved in cell wall biogenesis [K10012; EC 2.4.2.53]
* acrC5 (H16_A2879): outer membrane protein [K12340]
* rtxM (H16_B2310): outer membrane protein [K12340]
* h16_B1643 (H16_B1643): undecaprenyl phosphate-alpha-L-ara4FN deformylase [K13014; EC 3.5.1.-]
* acrB5 (H16_A2876): multidrug efflux pump [K18138]
* acrB6 (H16_A3356): multidrug efflux pump [K18138]
* acrB7b (H16_A3730): multidrug efflux pump [K18138]
